Benzoate degradation in Magnetospirillum magneticum (strain AMB-1 / ATCC 700264)
Subsystem of Path2Models BMID000000141680, a genome-scale metabolic model of Magnetospirillum magneticum (strain AMB-1 / ATCC 700264). It holds 31 reactions and 60 genes.
The model assigns no subsystems; reactions are grouped by the KEGG pathway of their KEGG reaction, so a group may be only a fragment of its pathway. Arrows are two-way because the pipeline did not curate directions.

reaction | equation | compartment | EC | gene rule | PMID
(S)-3-Hydroxybutanoyl-CoA hydro-lyase | H2O + crotonoyl-CoA(4-) ⇌ (S)-3-hydroxybutanoyl-CoA(4-) | intracellular | 4.2.1.-, 4.2.1.116, 4.2.1.17, 4.2.1.55 | amb0634 or amb2561 or amb3583 or MetaCyc_GJNU_639_MONOMER or MetaCyc_GJNU_680_MONOMER or MetaCyc_GJNU_717_MONOMER or MetaCyc_GJNU_860_MONOMER or MetaCyc_GJNU_1331_MONOMER or MetaCyc_GJNU_2586_MONOMER or MetaCyc_GJNU_2591_MONOMER or MetaCyc_GJNU_2621_MONOMER or MetaCyc_GJNU_3626_MONOMER or MetaCyc_GJNU_4182_MONOMER | -
(S)-3-Hydroxybutanoyl-CoA:NADP+ oxidoreductase | H(+) + acetoacetyl-CoA(4-) + NADPH ⇌ (S)-3-hydroxybutanoyl-CoA(4-) + NADP(+) | intracellular | 1.1.1.157, 1.1.1.35 | amb2596 or amb3902 or amb2990 | -
4-hydroxybenzoate,NADPH:oxygen oxidoreductase (3-hydroxylating) | H2O + 3,4-dihydroxybenzoate + NADP(+) ⇌ H(+) + 4-hydroxybenzoate + dioxygen + NADPH | intracellular | 1.14.13.2, 1.14.13.33 | amb0259 or MetaCyc_GJNU_260_MONOMER | -
4-Hydroxybenzoate:CoA ligase (AMP-forming) | diphosphate(3-) + AMP + 4-hydroxybenzoyl-CoA(4-) ⇌ CoA + 4-hydroxybenzoate + ATP | intracellular | 6.2.1.27 | amb2869 or MetaCyc_GJNU_3627_MONOMER | -
4-Hydroxybenzoyl-CoA hydrolase | H2O + 4-hydroxybenzoyl-CoA(4-) ⇌ H(+) + CoA + 4-hydroxybenzoate | intracellular | 3.1.2.23 | amb2869 | -
4-hydroxybenzoate,NADH:oxygen oxidoreductase (3-hydroxylating) | H2O + 3,4-dihydroxybenzoate + NAD(+) ⇌ H(+) + NADH(2-) + 4-hydroxybenzoate + dioxygen | intracellular | 1.14.13.33 | amb0259 | -
2-hydroxy-2-hydropyrone-4,6-dicarboxylate:NAD+ 6-oxidoreductase | H(+) + NADH(2-) + 2-oxo-2H-pyran-4,6-dicarboxylate ⇌ 4-carboxy-2-hydroxymuconate semialdehyde hemiacetal + NAD(+) | intracellular | 1.1.1.312, 1.2.1.45 | amb0255 | -
4-carboxy-2-hydroxymuconate semialdehyde hemiacetal:NADP+ 2-oxidoreductase | H(+) + 2-oxo-2H-pyran-4,6-dicarboxylate + NADPH ⇌ 4-carboxy-2-hydroxymuconate semialdehyde hemiacetal + NADP(+) | intracellular | 1.1.1.312, 1.2.1.45 | amb0255 or MetaCyc_GJNU_256_MONOMER | -
2-Hydroxy-2-hydropyrone-4,6-dicarboxylate lyase (decyclizing) | 4-carboxy-2-hydroxymuconate semialdehyde hemiacetal ⇌ 4-Carboxy-2-hydroxymuconate semialdehyde | intracellular | 5.5.1.1 | amb0255 | -
Protocatechuate:oxygen 4,5-oxidoreductase (decyclizing) | H(+) + 4-Carboxy-2-hydroxymuconate semialdehyde ⇌ 3,4-dihydroxybenzoate + dioxygen | intracellular | 1.13.11.8 | amb0257 or amb0258 or MetaCyc_GJNU_258_MONOMER or MetaCyc_GJNU_259_MONOMER | -
R05581 | H(+) + NADH(2-) + 6-oxocyclohex-1-ene-1-carboxyl-CoA ⇌ 6-hydroxycyclohex-1-ene-1-carbonyl-CoA(4-) + NAD(+) | intracellular | 1.1.1.- | amb2144 | -
Cyclohexa-1,5-dienecarbonyl-CoA hydro-lyase | 6-hydroxycyclohex-1-ene-1-carbonyl-CoA(4-) ⇌ cyclohexa-1,5-diene-1-carbonyl-CoA(4-) + H2O | intracellular | 4.2.1.100 | amb2142 or MetaCyc_GJNU_2166_MONOMER | -
cyclohexa-1,5-diene-1-carbonyl-CoA:ferredoxin oxidoreductase (aromatizing, ATP-forming) | reduced ferredoxin + 2 H2O + benzoyl-CoA + 2 ATP ⇌ cyclohexa-1,5-diene-1-carbonyl-CoA(4-) + oxidized ferredoxin + 2 ADP + 2 phosphate | intracellular | 1.3.7.8 | amb2138 or amb2139 or amb2140 or amb2141 | -
benzoyl-CoA:acceptor oxidoreductase | 2 H(+) + reduced ferredoxin + 4-hydroxybenzoyl-CoA(4-) ⇌ oxidized ferredoxin + H2O + benzoyl-CoA | intracellular | 1.3.7.9 | amb2019 or amb2020 or amb2021 or MetaCyc_GJNU_2043_MONOMER or MetaCyc_GJNU_2044_MONOMER or MetaCyc_GJNU_2045_MONOMER | -
benzoate:CoA ligase (AMP-forming) | diphosphate(3-) + AMP + benzoyl-CoA ⇌ CoA + benzoate + ATP | intracellular | 6.2.1.25 | amb2869 | -
R05582 | H(+) + NADH(2-) + 2-ketocyclohexane-1-carboxyl-CoA ⇌ 2-hydroxy-cyclohexane-1-carboxyl-CoA + NAD(+) | intracellular | 1.1.1.- | amb2590 | -
3-hydroxypimeloyl-CoA:NAD+ oxidoreductase | H(+) + NADH(2-) + 3-oxopimeloyl-CoA(5-) ⇌ 3-hydroxypimeloyl-CoA(5-) + NAD(+) | intracellular | 1.1.1.259 | - | -
R05594 | 2 H2O + 6-oxocyclohex-1-ene-1-carboxyl-CoA ⇌ H(+) + 3-hydroxypimeloyl-CoA(5-) | intracellular | 3.7.1.- | amb2143 | -
2-Hydroxymuconate semialdehyde:NAD+ 6-oxidoreductase | 2-Hydroxymuconate semialdehyde + H2O + NAD(+) ⇌ H(+) + NADH(2-) + (3E)-2-oxohex-3-enedioate | intracellular | 1.2.1.-, 1.2.1.32, 1.2.1.85 | MetaCyc_GJNU_813_MONOMER | -
4-Oxalocrotonate carboxy-lyase | H(+) + (3E)-2-oxohex-3-enedioate ⇌ CO(2) + 2-Hydroxy-2,4-pentadienoate | intracellular | 4.1.1.77 | MetaCyc_GJNU_810_MONOMER | -
R02601 | H2O + 2-Hydroxy-2,4-pentadienoate ⇌ 4-hydroxy-2-oxopentanoate | intracellular | 4.2.1.-, 4.2.1.80 | MetaCyc_GJNU_810_MONOMER or MetaCyc_GJNU_814_MONOMER or MetaCyc_GJNU_815_MONOMER or MetaCyc_GJNU_2859_MONOMER or MetaCyc_GJNU_2908_MONOMER | -
4-hydroxy-2-oxopentanoate pyruvate-lyase (acetaldehyde-forming) | pyruvate + acetaldehyde ⇌ 4-hydroxy-2-oxopentanoate | intracellular | 4.1.3.39 | MetaCyc_GJNU_809_MONOMER | -
4-Carboxymuconolactone carboxy-lyase | H(+) + 2-(carboxylatomethyl)-5-oxo-2,5-dihydro-2-furoate(2-) ⇌ CO(2) + 5-oxo-4,5-dihydro-2-furylacetate | intracellular | 4.1.1.44 | amb3965 | -
acetaldehyde:NAD+ oxidoreductase (CoA-acetylating) | H(+) + NADH(2-) + acetyl-CoA(4-) ⇌ CoA + acetaldehyde + NAD(+) | intracellular | 1.2.1.10 | MetaCyc_GJNU_174_MONOMER | -
Acetyl-CoA:acetyl-CoA C-acetyltransferase | CoA + acetoacetyl-CoA(4-) ⇌ 2 acetyl-CoA(4-) | intracellular | 2.3.1.16, 2.3.1.9 | amb0842 or amb2595 or amb3598 | -
R05586 | CoA + 3-oxopimeloyl-CoA(5-) ⇌ acetyl-CoA(4-) + glutaryl-CoA(5-) | intracellular | 2.3.1.- | - | -
4-carboxy-4-hydroxy-2-oxoadipate oxaloacetate-lyase (pyruvate-forming) | pyruvate + oxaloacetate ⇌ 2-hydroxy-4-oxobutane-1,2,4-tricarboxylate | intracellular | 4.1.3.17, 4.1.3.- | amb0252 or MetaCyc_GJNU_253_MONOMER | -
R04399 | (1E)-4-oxobut-1-ene-1,2,4-tricarboxylate + H2O ⇌ 2-hydroxy-4-oxobutane-1,2,4-tricarboxylate | intracellular | 4.2.1.-, 4.2.1.83 | amb0251 or MetaCyc_GJNU_252_MONOMER | -
4-hydroxy-4-methyl-2-oxoglutarate pyruvate-lyase (pyruvate-forming) | 2 pyruvate ⇌ 4-hydroxy-4-methyl-2-oxoglutarate(2-) | intracellular | 4.1.3.17 | amb0252 | -
R07839 | (1E)-4-oxobut-1-ene-1,2,4-tricarboxylate ⇌ (1E)-4-oxobut-1-ene-1,2,4-tricarboxylate | intracellular | 5.3.3.16 | amb0250 | -
2-pyrone-4,6-dicarboxylate lactonohydrolase | H(+) + (1E)-4-oxobut-1-ene-1,2,4-tricarboxylate ⇌ 2-oxo-2H-pyran-4,6-dicarboxylate + H2O | intracellular | 3.1.1.57 | amb0254 or MetaCyc_GJNU_255_MONOMER | -

Genes: amb0634, amb2561, amb3583, MetaCyc_GJNU_639_MONOMER, MetaCyc_GJNU_680_MONOMER, MetaCyc_GJNU_717_MONOMER, MetaCyc_GJNU_860_MONOMER, MetaCyc_GJNU_1331_MONOMER, MetaCyc_GJNU_2586_MONOMER, MetaCyc_GJNU_2591_MONOMER, MetaCyc_GJNU_2621_MONOMER, MetaCyc_GJNU_3626_MONOMER, MetaCyc_GJNU_4182_MONOMER, amb0842, amb2595, amb3598, amb0259, MetaCyc_GJNU_260_MONOMER, amb0257, amb0258, MetaCyc_GJNU_258_MONOMER, MetaCyc_GJNU_259_MONOMER, amb0251, MetaCyc_GJNU_252_MONOMER, amb0250, amb0254, MetaCyc_GJNU_255_MONOMER, amb0255, MetaCyc_GJNU_256_MONOMER, amb0252, MetaCyc_GJNU_253_MONOMER, amb3965, amb2869, amb2138, amb2139, amb2140, amb2141, amb2142, MetaCyc_GJNU_2166_MONOMER, amb2144, amb2143, amb2590, amb2596, amb3902, amb2990, MetaCyc_GJNU_3627_MONOMER, amb2019, amb2020, amb2021, MetaCyc_GJNU_2043_MONOMER, MetaCyc_GJNU_2044_MONOMER, MetaCyc_GJNU_2045_MONOMER, MetaCyc_GJNU_810_MONOMER, MetaCyc_GJNU_814_MONOMER, MetaCyc_GJNU_815_MONOMER, MetaCyc_GJNU_2859_MONOMER, MetaCyc_GJNU_2908_MONOMER, MetaCyc_GJNU_809_MONOMER, MetaCyc_GJNU_813_MONOMER, MetaCyc_GJNU_174_MONOMER